Model Exported from COBRA Toolbox (emilpaulitz/PCM): Fatty acid metabolism
Organism: Arabidopsis thaliana
3 reactions and 11 genes.

- 2 [FA0705] CoA 2:0 [Acetyl coenzyme A] + 4 H+, proton <=> CoA + Acetoacetyl-CoA in the chloroplast. acetyl-CoA:acetyl-CoA C-acetyltransferase (EC 2.3.1.16, 2.3.1.9), encoded by lcl_NC_003076.8_prot_NP_568694.2_7301 or lcl_NC_003076.8_prot_NP_851154.1_7302. Evidence and GPR from Uniprot or BRENDA
- [FA0705] CoA 3:1;O2 [Malonyl-Coenzyme A] + holo-[acyl-carrier-protein] <=> CoA + Malonyl-acyl-carrier-protein in the chloroplast. malonyl-CoA:[acyl-carrier-protein] S-malonyltransferase (EC 2.3.1.39, 2.3.1.85, 2.3.1.86, 2.3.1.-), encoded by lcl_NC_003071.7_prot_NP_565697.1_4057 or lcl_NC_003071.7_prot_NP_973564.2_4058.
- H+, proton + Malonyl-acyl-carrier-protein + Acetyl-[acyl-carrier protein] <=> CO2, carbon dioxide + holo-[acyl-carrier-protein] + [FA0706] 4:0-acp [Acetoacetyl-(acyl-carrier-protein)] in the chloroplast. Acyl-[acyl-carrier-protein]:malonyl-[acyl-carrier-protein] C-acyltransferase (decarboxylating) (EC 2.3.1.41), encoded by KASI [AT5G46290] or lcl_NC_003070.9_prot_NP_001185400.1_11509 or lcl_NC_003070.9_prot_NP_565097.1_11507 or lcl_NC_003070.9_prot_NP_849888.1_11508 or lcl_NC_003076.8_prot_NP_001032018.1_6938 or lcl_NC_003076.8_prot_NP_001190479.1_6940 or lcl_NC_003076.8_prot_NP_199441.1_6939.